gapfilled_cpd11463_c0 (C-CoMP-STC/GEM-mit1002): Pentose and glucuronate interconversions
Organism: an organism or community that the file does not name
15 reactions and 9 genes.
The model file names no subsystems; reactions are grouped by the subsystem or pathway that their identifiers have in BiGG, VMH, KEGG or MetaCyc, so a group may be only a fragment of its pathway.

reaction | equation | compartment | EC | gene rule | PMID
5-Dehydro-4-deoxy-D-glucuronate ketol-isomerase | 5-Dehydro-4-deoxy-D-glucuronate ⇌ 2,5-Diketo-3-deoxy-D-gluconate | cytosol | 5.3.1.17 | 2341 | -
2-Dehydro-3-deoxy-D-gluconate:NAD+ 5-oxidoreductase | NAD + 2-keto-3-deoxygluconate ⇌ NADH + H+ + 2,5-Diketo-3-deoxy-D-gluconate | cytosol | 1.1.1.125, 1.1.1.127 | 3196 or 2340 | -
UTP:alpha-D-glucose-1-phosphate uridylyltransferase | UTP + Glucose-1-phosphate → PPi + UDP-glucose | cytosol | 2.7.7.9 | 956 | -
UDP-glucose:NAD+ 6-oxidoreductase | H2O + 2 NAD + UDP-glucose ⇌ 2 NADH + 3 H+ + UDPglucuronate | cytosol | 1.1.1.22 | 3440 | -
D-Galacturonate aldose-ketose-isomerase | D-Galacturonate ⇌ D-Tagaturonate | cytosol | 5.3.1.12 | 2347 | -
D-Galacturonate aldose-ketose-isomerase | galacturonate ⇌ D-Tagaturonate | cytosol | 5.3.1.12 | 2347 | -
D-altronate hydro-lyase (2-dehydro-3-deoxy-D-gluconate-forming) | D-Altronate → H2O + 2-keto-3-deoxygluconate | cytosol | 4.2.1.7 | 2346 | -
D-Mannonate:NAD+ 5-oxidoreductase | NAD + D-Mannonate ⇌ NADH + H+ + D-Fructuronate | cytosol | 1.1.1.57 | 2348 | -
D-glucuronate aldose-ketose-isomerase | Glucuronate ⇌ D-Fructuronate | cytosol | 5.3.1.12 | 2347 | -
L-lyxose aldose-ketose-isomerase | L-Lyxulose ⇌ L-Lyxose | cytosol | 5.3.1.- | 3190 | -
L-Gulonate:NAD+ 3-oxidoreductase | NAD + Gulonate ⇌ NADH + H+ + 3-Dehydro-L-gulonate | cytosol | 1.1.1.45 | - | -
D-xylose:NAD+ 1-oxidoreductase | NAD + Xylose ⇌ NADH + H+ + D-Xylonolactone | cytosol | 1.1.1.121, 1.1.1.175 | - | -
L-Gulonate:NADP+ 6-oxidoreductase | NADP + Gulonate ⇌ NADPH + H+ + Glucuronate | cytosol | 1.1.1.19 | - | -
D-mannonate hydro-lyase | D-Mannonate → H2O + 2-keto-3-deoxygluconate | cytosol | 4.2.1.8 | - | -
2,5-dioxopentanoate:NADP+ 5-oxidoreductase | H2O + NADP + 2,5-Dioxopentanoate ⇌ NADPH + 2-Oxoglutarate + 2 H+ | cytosol | 1.2.1.26, 1.2.1.3 | - | -

Genes: 3440, 2341, 956, 3196, 2340, 2347, 2346, 2348, 3190